output_orthofinder_from_IAI1 (PaulineGHG/aucomana): superpathway of glyoxylate cycle and fatty acid degradation
Organism: an organism or community that the file does not name
4 reactions and 10 genes.

- (S)-malate <=> H2O + fumarate in the cytosol. anaerobic class I fumarate hydratase (fumarase B), encoded by (CP000802_1_1679) or (CP000802_1_1678) or (CP000802_1_4362).
- an electron-transfer quinone + succinate <=> an electron-transfer quinol + fumarate in the cytosol. fumarate reductase (anaerobic), encoded by (CP000802_1_4397) or (CP000802_1_0770) or (CP000802_1_4396) or (CP000802_1_0769).
- (S)-malate + NAD+ <=> oxaloacetate + NADH + H+ in the cytosol. malate dehydrogenase, (decarboxylating, NAD-requiring) (malic enzyme), encoded by (CP000802_1_3427) or (CP000802_1_1557).
- oxaloacetate + ATP => phosphoenolpyruvate + ADP + CO2 in the cytosol. phosphoenolpyruvate carboxykinase, encoded by CP000802_1_3602.